Pathway: Sulfur cycle - Ruegeria sp. YS9
KEGG pathway ruy01320
Organism: Ruegeria sp. YS9 (Prokaryotes > Bacteria > Alphaproteobacteria > Ruegeria)
Projected from a reference pathway through KEGG orthologs, so not all of it need apply to this organism.
Only part of this genome's gene assignments is listed here.
Class: Pathway map

Reactions:
- Sulfate => Adenylyl sulfate. ATP + Sulfate <=> Diphosphate + Adenylyl sulfate (R00529, EC 2.7.7.4). Catalysed by sulfate adenylyltransferase: NOR97_12290.
- Thiosulfate => Sulfate. Thiosulfate + 5 H2O + 8 Ferricytochrome c <=> 2 Sulfate + 8 Ferrocytochrome c + 10 H+ (R10151). Catalysed by L-cysteine S-thiosulfotransferase: soxA (NOR97_04070); L-cysteine S-thiosulfotransferase: soxX (NOR97_04055); sulfane dehydrogenase subunit SoxC: soxC (NOR97_04080); sulfur-oxidizing protein SoxZ: soxZ (NOR97_04065).
- Links S,S-Dimethyl-beta-propiothetin and Acrylic acid + Dimethyl sulfide. S,S-Dimethyl-beta-propiothetin <=> Dimethyl sulfide + Acrylic acid (R02574, EC 4.4.1.3). Catalysed by dimethylpropiothetin dethiomethylase: NOR97_09625.

Modules complete in this genome:
- Cysteine biosynthesis, serine => cysteine (M00021)
- Sulfur oxidation, SOX system, thiosulfate => sulfate (M00595)
